Pathway: Microbial metabolism in diverse environments - Methylomonas sp. EFPC3
KEGG pathway meec01120
Organism: Methylomonas sp. EFPC3 (Prokaryotes > Bacteria > other Gammaproteobacteria > Methylomonas)
Projected from a reference pathway through KEGG orthologs, so not all of it need apply to this organism.
Only part of this genome's gene assignments is listed here.
Class: Pathway map

Pentose phosphate pathway, non-oxidative phase, fructose-6P => ribose-5P (module M00007, complete in this genome):
1) D-Fructose 6-phosphate + D-Glyceraldehyde 3-phosphate <=> D-Erythrose 4-phosphate + D-Xylulose 5-phosphate (R01067, EC 2.2.1.1). Catalysed by transketolase: tkt (PL263_11800), tkt (PL263_12105).
2) D-Erythrose 4-phosphate + D-Fructose 6-phosphate <=> Sedoheptulose 7-phosphate + D-Glyceraldehyde 3-phosphate. Reaction R08575.
3) Sedoheptulose 7-phosphate + D-Glyceraldehyde 3-phosphate <=> D-Ribose 5-phosphate + D-Xylulose 5-phosphate (R01641, EC 2.2.1.1). Catalysed by transketolase: tkt.
4) D-Xylulose 5-phosphate <=> D-Ribulose 5-phosphate. D-Ribulose 5-phosphate <=> D-Xylulose 5-phosphate (R01529, EC 5.1.3.1). Catalysed by ribulose-phosphate 3-epimerase: rpe (PL263_06925).
5) D-Ribulose 5-phosphate <=> D-Ribose 5-phosphate. D-Ribose 5-phosphate <=> D-Ribulose 5-phosphate (R01056, EC 5.3.1.6). Catalysed by ribose 5-phosphate isomerase A: rpiA (PL263_03460), rpiA (PL263_18895).

Entner-Doudoroff pathway, glucose-6P => glyceraldehyde-3P + pyruvate (module M00008, complete in this genome):
1) beta-D-Glucose 6-phosphate <=> D-Glucono-1,5-lactone 6-phosphate. beta-D-Glucose 6-phosphate + NADP+ <=> D-Glucono-1,5-lactone 6-phosphate + NADPH + H+ (R02736, EC 1.1.1.363, 1.1.1.49). Catalysed by glucose-6-phosphate 1-dehydrogenase: zwf (PL263_06875), zwf (PL263_10130).
2) D-Glucono-1,5-lactone 6-phosphate <=> 6-Phospho-D-gluconate. D-Glucono-1,5-lactone 6-phosphate + H2O <=> 6-Phospho-D-gluconate (R02035, EC 3.1.1.31). Catalysed by 6-phosphogluconolactonase: pgl (PL263_06880).
3) 6-Phospho-D-gluconate <=> 2-Dehydro-3-deoxy-6-phospho-D-gluconate. 6-Phospho-D-gluconate <=> 2-Dehydro-3-deoxy-6-phospho-D-gluconate + H2O (R02036, EC 4.2.1.12). Catalysed by phosphogluconate dehydratase: edd (PL263_06890).
4) 2-Dehydro-3-deoxy-6-phospho-D-gluconate <=> D-Glyceraldehyde 3-phosphate + Pyruvate. Reaction R05605.

Pentose phosphate pathway, archaea, fructose-6P => ribose-5P (module M00580, complete in this genome):
1) D-Fructose 6-phosphate <=> D-arabino-Hex-3-ulose 6-phosphate. D-arabino-Hex-3-ulose 6-phosphate <=> D-Fructose 6-phosphate (R05339, EC 5.3.1.27). Catalysed by 6-phospho-3-hexuloisomerase: hxlB (PL263_12110).
2) D-arabino-Hex-3-ulose 6-phosphate <=> D-Ribulose 5-phosphate. D-Ribulose 5-phosphate + Formaldehyde <=> D-arabino-Hex-3-ulose 6-phosphate (R05338, EC 4.1.2.43). Catalysed by 3-hexulose-6-phosphate synthase: hxlA (PL263_11805), hxlA (PL263_12115).
3) D-Ribulose 5-phosphate <=> D-Ribose 5-phosphate. Reaction R01056 (rpiA), as in step 5 of module M00007.

Assimilatory sulfate reduction, sulfate => H2S (module M00176, complete in this genome):
1) Sulfate <=> Adenylyl sulfate. ATP + Sulfate <=> Diphosphate + Adenylyl sulfate (R00529, EC 2.7.7.4). Catalysed by sulfate adenylyltransferase subunit 2: cysD (PL263_10255), cysD (PL263_17415).
2) Adenylyl sulfate <=> 3'-Phosphoadenylyl sulfate. ATP + Adenylyl sulfate <=> ADP + 3'-Phosphoadenylyl sulfate (R00509, EC 2.7.1.25). Catalysed by adenylylsulfate kinase: cysC (PL263_01660).
3) 3'-Phosphoadenylyl sulfate <=> Sulfite. Reaction R02021.
4) Sulfite <=> Hydrogen sulfide. Reaction R00858 or R00859.

Reductive citrate cycle (Arnon-Buchanan cycle) (module M00173, partly present):
1) Acetyl-CoA <=> Pyruvate. 2 Reduced ferredoxin + Acetyl-CoA + CO2 + 2 H+ <=> 2 Oxidized ferredoxin + Pyruvate + CoA (R01196, EC 1.2.7.1). Catalysed by pyruvate-ferredoxin/flavodoxin oxidoreductase: nifJ (PL263_00900). Alternatively: Pyruvate + CoA + Oxidized flavodoxin <=> Acetyl-CoA + CO2 + Reduced flavodoxin (R10866, EC 1.2.8.1). Catalysed by pyruvate-ferredoxin/flavodoxin oxidoreductase: nifJ.
2) Pyruvate <=> Phosphoenolpyruvate. ATP + Pyruvate + H2O <=> AMP + Phosphoenolpyruvate + Orthophosphate (R00199, EC 2.7.9.2). Catalysed by pyruvate, water dikinase: ppsA (PL263_02600). Alternatively: ATP + Pyruvate + Orthophosphate <=> AMP + Phosphoenolpyruvate + Diphosphate (R00206, EC 2.7.9.1). Catalysed by pyruvate, orthophosphate dikinase: ppdK (PL263_06210).
3) Phosphoenolpyruvate <=> Oxaloacetate. Orthophosphate + Oxaloacetate <=> H2O + Phosphoenolpyruvate + CO2 (R00345, EC 4.1.1.31). Catalysed by phosphoenolpyruvate carboxylase: ppc (PL263_06305).
Alternative to steps 2-3: Pyruvate <=> Oxaloacetate. ATP + Pyruvate + HCO3- <=> ADP + Orthophosphate + Oxaloacetate (R00344, EC 6.4.1.1). Catalysed by pyruvate carboxylase subunit A: PL263_16835; pyruvate carboxylase subunit B: oadA (PL263_16840).
4) Oxaloacetate <=> (S)-Malate. Reaction R00342.
5) (S)-Malate <=> Fumarate. Reaction R01082.
6) Fumarate <=> Succinate. Quinone + Succinate <=> Hydroquinone + Fumarate (R02164, EC 1.3.5.1). Catalysed by succinate dehydrogenase flavoprotein subunit: sdhA (PL263_06180); succinate dehydrogenase iron-sulfur subunit: PL263_06175; succinate dehydrogenase cytochrome b subunit: sdhC (PL263_06190); succinate dehydrogenase membrane anchor subunit: sdhD (PL263_06185).
7) Succinate <=> Succinyl-CoA. ATP + Succinate + CoA <=> ADP + Orthophosphate + Succinyl-CoA (R00405, EC 6.2.1.5). Catalysed by succinyl-CoA synthetase alpha subunit: sucD (PL263_11180); succinyl-CoA synthetase beta subunit: sucC (PL263_11175).
8) Succinyl-CoA <=> 2-Oxoglutarate. Reaction R01197.
9) 2-Oxoglutarate <=> Isocitrate. Reaction R00267.
10) Isocitrate <=> cis-Aconitate. Isocitrate <=> cis-Aconitate + H2O (R01900, EC 4.2.1.3). Catalysed by aconitate hydratase 2 / 2-methylisocitrate dehydratase: acnB (PL263_03790).
11) cis-Aconitate <=> Citrate. Citrate <=> cis-Aconitate + H2O (R01325, EC 4.2.1.3). Catalysed by aconitate hydratase 2 / 2-methylisocitrate dehydratase: acnB.
12) Citrate <=> (3S)-Citryl-CoA. Reaction R01322.
13) (3S)-Citryl-CoA <=> Oxaloacetate + Acetyl-CoA. Reaction R00354.

Pentose phosphate pathway (Pentose phosphate cycle) (module M00004, partly present):
1) beta-D-Glucose 6-phosphate <=> D-Glucono-1,5-lactone 6-phosphate. Reaction R02736 (zwf), as in step 1 of module M00008. Alternatively: beta-D-Glucose 6-phosphate + NAD+ <=> D-Glucono-1,5-lactone 6-phosphate + NADH + H+ (R10907, EC 1.1.1.363). Catalysed by glucose-6-phosphate 1-dehydrogenase: zwf.
2) D-Glucono-1,5-lactone 6-phosphate <=> 6-Phospho-D-gluconate. Reaction R02035 (pgl), as in step 2 of module M00008.
3) 6-Phospho-D-gluconate <=> D-Ribulose 5-phosphate. Reaction R01528 or R10221.
4) D-Ribulose 5-phosphate <=> D-Xylulose 5-phosphate. Reaction R01529 (rpe), as in step 4 of module M00007.
5) From the product of step 3: D-Ribulose 5-phosphate <=> D-Ribose 5-phosphate. Reaction R01056 (rpiA), as in step 5 of module M00007.
6) D-Ribose 5-phosphate + D-Xylulose 5-phosphate <=> Sedoheptulose 7-phosphate + D-Glyceraldehyde 3-phosphate. Reaction R01641 (tkt), as in step 3 of module M00007.
7) Sedoheptulose 7-phosphate + D-Glyceraldehyde 3-phosphate <=> D-Erythrose 4-phosphate + D-Fructose 6-phosphate. Reaction R08575.
8) D-Erythrose 4-phosphate + D-Xylulose 5-phosphate <=> D-Fructose 6-phosphate + D-Glyceraldehyde 3-phosphate. Reaction R01067 (tkt), as in step 1 of module M00007.
9) D-Fructose 6-phosphate <=> alpha-D-Glucose 6-phosphate. alpha-D-Glucose 6-phosphate <=> D-Fructose 6-phosphate (R13199, EC 5.3.1.9). Catalysed by glucose-6-phosphate isomerase: pgi (PL263_12320).
10) alpha-D-Glucose 6-phosphate <=> beta-D-Glucose 6-phosphate (R02739, EC 5.3.1.9). Catalysed by glucose-6-phosphate isomerase: pgi.

Further reactions:
Acetyl-CoA <=> Malonyl-CoA. ATP + Acetyl-CoA + HCO3- <=> ADP + Orthophosphate + Malonyl-CoA (R00742, EC 6.4.1.2). Catalysed by acetyl-CoA carboxylase, biotin carboxylase subunit: accC (PL263_08495); acetyl-CoA carboxylase biotin carboxyl carrier protein: accB (PL263_08500).
D-Glyceraldehyde 3-phosphate <=> Glycerone phosphate (R01015, EC 5.3.1.1). Catalysed by triosephosphate isomerase (TIM): tpiA (PL263_19285).
D-Glyceraldehyde 3-phosphate + Glycerone phosphate <=> D-Fructose 1,6-bisphosphate. D-Fructose 1,6-bisphosphate <=> Glycerone phosphate + D-Glyceraldehyde 3-phosphate (R01068, EC 4.1.2.13). Catalysed by fructose-bisphosphate aldolase, class II: fba (PL263_10760), fbaA (PL263_12090).
D-Erythrose 4-phosphate + Glycerone phosphate <=> Sedoheptulose 1,7-bisphosphate. Sedoheptulose 1,7-bisphosphate <=> Glycerone phosphate + D-Erythrose 4-phosphate (R01829, EC 4.1.2.13). Catalysed by fructose-bisphosphate aldolase, class II: fba, fbaA.
D-Glycerate <=> 2-Phospho-D-glycerate. D-Glycerate + ATP <=> 2-Phospho-D-glycerate + ADP (R08572, EC 2.7.1.165). Catalysed by glycerate 2-kinase: PL263_03875.
2-Phospho-D-glycerate <=> Phosphoenolpyruvate. 2-Phospho-D-glycerate <=> Phosphoenolpyruvate + H2O (R00658, EC 4.2.1.11). Catalysed by enolase 1/2/3: eno (PL263_09995).
(S)-Malate <=> L-Malyl-CoA. ATP + (S)-Malate + CoA <=> ADP + Orthophosphate + L-Malyl-CoA (R01256, EC 6.2.1.9). Catalysed by malate-CoA ligase subunit alpha: sucD (PL263_02085).
trans-Cinnamate <=> cis-3-(3-Carboxyethenyl)-3,5-cyclohexadiene-1,2-diol. trans-Cinnamate + Oxygen + NADH + H+ <=> cis-3-(3-Carboxyethenyl)-3,5-cyclohexadiene-1,2-diol + NAD+ (R06783, EC 1.14.12.19). Catalysed by 3-phenylpropionate/trans-cinnamate dioxygenase ferredoxin component: PL263_06330.
Formylmethanofuran <=> 5-Formyl-5,6,7,8-tetrahydromethanopterin. Formylmethanofuran + 5,6,7,8-Tetrahydromethanopterin <=> Methanofuran + 5-Formyl-5,6,7,8-tetrahydromethanopterin (R03390, EC 2.3.1.101). Catalysed by formylmethanofuran--tetrahydromethanopterin N-formyltransferase: fhcD (PL263_11500).
5-Formyl-5,6,7,8-tetrahydromethanopterin <=> 5,10-Methenyltetrahydromethanopterin. 5,10-Methenyltetrahydromethanopterin + H2O <=> 5-Formyl-5,6,7,8-tetrahydromethanopterin + H+ (R03464, EC 3.5.4.27). Catalysed by methenyltetrahydromethanopterin cyclohydrolase: mch (PL263_06405).
Acetyl phosphate <=> Acetyl-CoA. Acetyl-CoA + Orthophosphate <=> CoA + Acetyl phosphate (R00230, EC 2.3.1.8). Catalysed by phosphate acetyltransferase: pta (PL263_00440).
Acetate <=> Acetyl-CoA. ATP + Acetate + CoA <=> AMP + Diphosphate + Acetyl-CoA (R00235, EC 6.2.1.1). Catalysed by acetyl-CoA synthetase: acs (PL263_04765).
Nitrite <=> Ammonia. Ammonia + 3 NAD+ + 2 H2O <=> Nitrite + 3 NADH + 3 H+ (R00787, EC 1.7.1.15, 1.7.1.4). Catalysed by nitrite reductase (NADH) large subunit: nirB (PL263_05825); nitrite reductase (NADH) small subunit: nirD (PL263_05820); nitrite reductase [NAD(P)H] large subunit: PL263_05430.
Nitrite <=> Ammonia. Ammonia + 3 NADP+ + 2 H2O <=> Nitrite + 3 NADPH + 3 H+ (R00789, EC 1.7.1.4). Catalysed by nitrite reductase [NAD(P)H] large subunit: PL263_05430.
Thiosulfate <=> Sulfate. Thiosulfate + 5 H2O + 8 Ferricytochrome c <=> 2 Sulfate + 8 Ferrocytochrome c + 10 H+ (R10151). Catalysed by sulfur-oxidizing protein SoxZ: soxZ (PL263_03070).
(Z)-But-2-ene-1,2,3-tricarboxylate <=> (2S,3R)-3-Hydroxybutane-1,2,3-tricarboxylate. (2S,3R)-3-Hydroxybutane-1,2,3-tricarboxylate <=> (Z)-But-2-ene-1,2,3-tricarboxylate + H2O (R04425, EC 4.2.1.99). Catalysed by aconitate hydratase 2 / 2-methylisocitrate dehydratase: acnB.
Acetylene <=> Ethylene. Acetylene + Reduced ferredoxin + 2 H+ + ATP + H2O <=> Ethylene + Oxidized ferredoxin + ADP + Orthophosphate (R05496, EC 1.18.6.1). Catalysed by nitrogenase molybdenum-iron protein alpha chain: nifD (PL263_19405); nitrogenase iron protein NifH: nifH (PL263_19410).
Glycolate <=> Glyoxylate. Glycolate + Oxygen <=> Glyoxylate + Hydrogen peroxide (R00475, EC 1.1.3.15). Catalysed by glycolate dehydrogenase FAD-binding subunit: glcE (PL263_05925).
Glycolate <=> Glyoxylate. Glycolate + Acceptor <=> Glyoxylate + Reduced acceptor (R00476, EC 1.1.99.14). Catalysed by glycolate dehydrogenase FAD-binding subunit: glcE.
Pyruvate <=> Phosphoenolpyruvate. ATP + Pyruvate <=> ADP + Phosphoenolpyruvate (R00200, EC 2.7.1.40). Catalysed by pyruvate kinase: pyk (PL263_08545).
Pyruvate <=> Acetyl-CoA. Pyruvate + CoA + NAD+ <=> Acetyl-CoA + CO2 + NADH + H+ (R00209, EC 1.2.1.104). Catalysed by pyruvate dehydrogenase E1 component: aceE (PL263_16680); dihydrolipoyl dehydrogenase: lpdA (PL263_16305); pyruvate dehydrogenase E2 component (dihydrolipoyllysine-residue acetyltransferase): aceF (PL263_16685).
2-Oxoglutarate <=> Succinyl-CoA. 2-Oxoglutarate + CoA + NAD+ <=> Succinyl-CoA + CO2 + NADH + H+ (R08549, EC 1.2.1.105). Catalysed by dihydrolipoyl dehydrogenase: lpdA; 2-oxoglutarate dehydrogenase E2 component (dihydrolipoamide succinyltransferase): odhB (PL263_03005).
L-Glutamate <=> L-Glutamyl-tRNA(Glu). tRNA(Glu) + L-Glutamate + ATP <=> L-Glutamyl-tRNA(Glu) + Diphosphate + AMP (R05578, EC 6.1.1.17). Catalysed by glutamyl-tRNA synthetase: gltX (PL263_01320).
L-Glutamyl-tRNA(Glu) <=> (S)-4-Amino-5-oxopentanoate. L-Glutamyl-tRNA(Glu) + NADPH + H+ <=> (S)-4-Amino-5-oxopentanoate + tRNA(Glu) + NADP+ (R04109, EC 1.2.1.70). Catalysed by glutamyl-tRNA reductase: hemA (PL263_11110).
(S)-4-Amino-5-oxopentanoate <=> 5-Aminolevulinate. 5-Aminolevulinate <=> (S)-4-Amino-5-oxopentanoate (R02272, EC 5.4.3.8). Catalysed by glutamate-1-semialdehyde 2,1-aminomutase: PL263_01065.
5-Aminolevulinate <=> Porphobilinogen. 2 5-Aminolevulinate <=> Porphobilinogen + 2 H2O (R00036, EC 4.2.1.24). Catalysed by porphobilinogen synthase: hemB (PL263_12150).
Porphobilinogen <=> Hydroxymethylbilane. 4 Porphobilinogen + H2O <=> Hydroxymethylbilane + 4 Ammonia (R00084, EC 2.5.1.61). Catalysed by hydroxymethylbilane synthase: hemC (PL263_12215).
Uroporphyrinogen III <=> Precorrin 2. 2 S-Adenosyl-L-methionine + Uroporphyrinogen III <=> 2 S-Adenosyl-L-homocysteine + Precorrin 2 (R03194, EC 2.1.1.107). Catalysed by uroporphyrin-III C-methyltransferase / precorrin-2 dehydrogenase / sirohydrochlorin ferrochelatase: cysG (PL263_02625).
Precorrin 2 <=> Sirohydrochlorin. Precorrin 2 + NAD+ <=> Sirohydrochlorin + NADH + H+ (R03947, EC 1.3.1.76). Catalysed by uroporphyrin-III C-methyltransferase / precorrin-2 dehydrogenase / sirohydrochlorin ferrochelatase: cysG.
3-Phospho-D-glycerate <=> 3-Phosphonooxypyruvate. 3-Phospho-D-glycerate + NAD+ <=> 3-Phosphonooxypyruvate + NADH + H+ (R01513, EC 1.1.1.95). Catalysed by D-3-phosphoglycerate dehydrogenase / 2-oxoglutarate reductase: serA (PL263_18150).
Glutaconyl-1-CoA <=> Crotonoyl-CoA. Glutaconyl-1-CoA <=> Crotonoyl-CoA + CO2 (R03028, EC 1.3.8.6, 7.2.4.5). Catalysed by carboxybiotin decarboxylase: PL263_06545.
Hydrogen sulfide + O-Acetyl-L-serine <=> Acetate + L-Cysteine. O-Acetyl-L-serine + Hydrogen sulfide <=> L-Cysteine + Acetate (R00897, EC 2.5.1.47). Catalysed by cysteine synthase: cysK (PL263_03565), cysK (PL263_05735).
2-Phospho-D-glycerate <=> 3-Phospho-D-glycerate (R01518, EC 5.4.2.12). Catalysed by 2,3-bisphosphoglycerate-independent phosphoglycerate mutase: gpmI (PL263_05855).
alpha-D-Glucose 6-phosphate <=> beta-D-Fructose 6-phosphate (R02740, EC 5.3.1.9). Catalysed by glucose-6-phosphate isomerase: pgi.
Formate <=> CO2. Formate + NAD+ <=> H+ + CO2 + NADH (R00519, EC 1.17.1.9). Catalysed by formate dehydrogenase major subunit: fdhF (PL263_09925); formate dehydrogenase subunit gamma: PL263_09915.
Formaldehyde <=> 5,10-Methylenetetrahydromethanopterin. 5,6,7,8-Tetrahydromethanopterin + Formaldehyde <=> 5,10-Methylenetetrahydromethanopterin + H2O (R08058, EC 4.2.1.147). Catalysed by 5,6,7,8-tetrahydromethanopterin hydro-lyase: fae (PL263_06420), fae (PL263_08960), fae (PL263_17595).
L-Aspartate 4-semialdehyde <=> (2S,4S)-4-Hydroxy-2,3,4,5-tetrahydrodipicolinate. L-Aspartate 4-semialdehyde + Pyruvate <=> (2S,4S)-4-Hydroxy-2,3,4,5-tetrahydrodipicolinate + H2O (R10147, EC 4.3.3.7). Catalysed by 4-hydroxy-tetrahydrodipicolinate synthase: dapA (PL263_05655).
Urea <=> HCO3- + Ammonia. Urea + 2 H2O <=> HCO3- + 2 Ammonia (R13420, EC 3.5.1.5). Catalysed by urease subunit alpha: ureC (PL263_08750); urease subunit gamma: ureA (PL263_08740).
Ammonia <=> L-Glutamine. ATP + L-Glutamate + Ammonia <=> ADP + Orthophosphate + L-Glutamine (R00253, EC 6.3.1.2). Catalysed by glutamine synthetase: glnA (PL263_07130).
Methanethiol <=> Hydrogen sulfide. Methanethiol + Oxygen + H2O <=> Hydrogen sulfide + Formaldehyde + Hydrogen peroxide (R01851, EC 1.8.3.4). Catalysed by methanethiol oxidase: PL263_17720.
Nitrogen <=> Ammonia. 16 ATP + Nitrogen + 8 Reduced ferredoxin + 8 H+ + 16 H2O <=> 16 Orthophosphate + 16 ADP + 8 Oxidized ferredoxin + 2 Ammonia + Hydrogen (R05185, EC 1.18.6.1). Catalysed by nitrogenase molybdenum-iron protein alpha chain: nifD; nitrogenase iron protein NifH: nifH.
D-Glucose 1-phosphate <=> UDP-glucose. UTP + D-Glucose 1-phosphate <=> Diphosphate + UDP-glucose (R00289, EC 2.7.7.9). Catalysed by UTP--glucose-1-phosphate uridylyltransferase: galU (PL263_04755).
O-Phospho-L-serine <=> L-Serine. O-Phospho-L-serine + H2O <=> L-Serine + Orthophosphate (R00582, EC 3.1.3.3). Catalysed by phosphoserine phosphatase: PL263_18155.
D-Fructose 1-phosphate <=> Glycerone phosphate. D-Fructose 1-phosphate <=> Glycerone phosphate + D-Glyceraldehyde (R02568, EC 4.1.2.13). Catalysed by fructose-bisphosphate aldolase, class II: fba, fbaA.
beta-D-Glucose <=> beta-D-Glucose 6-phosphate. ATP + beta-D-Glucose <=> ADP + beta-D-Glucose 6-phosphate (R01600, EC 2.7.1.2). Catalysed by glucokinase: glk (PL263_17685).
alpha-D-Glucose <=> alpha-D-Glucose 6-phosphate. ATP + alpha-D-Glucose <=> ADP + alpha-D-Glucose 6-phosphate (R01786, EC 2.7.1.2). Catalysed by glucokinase: glk.
Benzoyl phosphate <=> Benzoate. Benzoyl phosphate + H2O <=> Benzoate + Orthophosphate (R01421, EC 3.6.1.7). Catalysed by acylphosphatase: yccX (PL263_12240).
O-Phospho-L-homoserine <=> L-Threonine. O-Phospho-L-homoserine + H2O <=> L-Threonine + Orthophosphate (R01466, EC 4.2.3.1). Catalysed by threonine synthase: thrC (PL263_05675).
L-Homoserine <=> L-Aspartate 4-semialdehyde. L-Homoserine + NAD+ <=> L-Aspartate 4-semialdehyde + NADH + H+ (R01773, EC 1.1.1.3). Catalysed by homoserine dehydrogenase: PL263_05680.
L-Homoserine <=> L-Aspartate 4-semialdehyde. L-Homoserine + NADP+ <=> L-Aspartate 4-semialdehyde + NADPH + H+ (R01775, EC 1.1.1.3). Catalysed by homoserine dehydrogenase: PL263_05680.
N-Succinyl-LL-2,6-diaminoheptanedioate <=> LL-2,6-Diaminoheptanedioate. N-Succinyl-LL-2,6-diaminoheptanedioate + H2O <=> Succinate + LL-2,6-Diaminoheptanedioate (R02734, EC 3.5.1.18). Catalysed by succinyl-diaminopimelate desuccinylase: dapE (PL263_11600).
LL-2,6-Diaminoheptanedioate <=> meso-2,6-Diaminoheptanedioate (R02735, EC 5.1.1.7). Catalysed by diaminopimelate epimerase: dapF (PL263_13020).
meso-2,6-Diaminoheptanedioate <=> L-Lysine. meso-2,6-Diaminoheptanedioate <=> L-Lysine + CO2 (R00451, EC 4.1.1.20). Catalysed by diaminopimelate decarboxylase: lysA (PL263_13025).
O-Phospho-L-serine <=> 3-Phosphonooxypyruvate. O-Phospho-L-serine + 2-Oxoglutarate <=> 3-Phosphonooxypyruvate + L-Glutamate (R04173, EC 2.6.1.52). Catalysed by phosphoserine aminotransferase: serC (PL263_05600).
2,3,4,5-Tetrahydrodipicolinate <=> (2S,4S)-4-Hydroxy-2,3,4,5-tetrahydrodipicolinate. 2,3,4,5-Tetrahydrodipicolinate + NAD+ + H2O <=> (2S,4S)-4-Hydroxy-2,3,4,5-tetrahydrodipicolinate + NADH + H+ (R04198, EC 1.17.1.8). Catalysed by 4-hydroxy-tetrahydrodipicolinate reductase: dapB (PL263_06975).
2,3,4,5-Tetrahydrodipicolinate <=> (2S,4S)-4-Hydroxy-2,3,4,5-tetrahydrodipicolinate. 2,3,4,5-Tetrahydrodipicolinate + NADP+ + H2O <=> (2S,4S)-4-Hydroxy-2,3,4,5-tetrahydrodipicolinate + NADPH + H+ (R04199, EC 1.17.1.8). Catalysed by 4-hydroxy-tetrahydrodipicolinate reductase: dapB.
2,3,4,5-Tetrahydrodipicolinate <=> N-Succinyl-2-L-amino-6-oxoheptanedioate. Succinyl-CoA + 2,3,4,5-Tetrahydrodipicolinate + H2O <=> CoA + N-Succinyl-2-L-amino-6-oxoheptanedioate (R04365, EC 2.3.1.117). Catalysed by 2,3,4,5-tetrahydropyridine-2,6-dicarboxylate N-succinyltransferase: dapD (PL263_11640).
N-Succinyl-LL-2,6-diaminoheptanedioate <=> N-Succinyl-2-L-amino-6-oxoheptanedioate. N-Succinyl-LL-2,6-diaminoheptanedioate + 2-Oxoglutarate <=> N-Succinyl-2-L-amino-6-oxoheptanedioate + L-Glutamate (R04475, EC 2.6.1.17). Catalysed by acetylornithine/N-succinyldiaminopimelate aminotransferase: PL263_02690; N-succinyldiaminopimelate aminotransferase: dapC (PL263_11645).
Chloroacetic acid <=> Glycolate. Chloroacetic acid + H2O <=> Glycolate + Hydrochloric acid (R05287, EC 3.8.1.2). Catalysed by 2-haloacid dehalogenase: PL263_19720.
Phenylpropanoate <=> cis-3-(Carboxy-ethyl)-3,5-cyclo-hexadiene-1,2-diol. Phenylpropanoate + Oxygen + NADH + H+ <=> cis-3-(Carboxy-ethyl)-3,5-cyclo-hexadiene-1,2-diol + NAD+ (R06782, EC 1.14.12.19). Catalysed by 3-phenylpropionate/trans-cinnamate dioxygenase ferredoxin component: PL263_06330.

Other genes on the map:
PL263_00790: VWA domain-containing protein [K16257]

Modules complete in this genome:
Pentose phosphate pathway, non-oxidative phase, fructose-6P => ribose-5P (M00007)
Entner-Doudoroff pathway, glucose-6P => glyceraldehyde-3P + pyruvate (M00008)
Assimilatory sulfate reduction, sulfate => H2S (M00176)
Phosphate acetyltransferase-acetate kinase pathway, acetyl-CoA => acetate (M00579)
Pentose phosphate pathway, archaea, fructose-6P => ribose-5P (M00580)
